Prokaryote_Universal (emmamglass/reconstructor): L-valine degradation II
Organism: an organism or community that the file does not name
8 reactions.
The model file names no subsystems; reactions are grouped by the subsystem or pathway that their identifiers have in BiGG, VMH, KEGG or MetaCyc, so a group may be only a fragment of its pathway.

1. RXN-7643 (rxn24344_c), EC 4.1.1.1, 4.1.1.72
   H+ + 3-Methyl-2-oxobutanoate -> CO2 + 2-methylpropionaldehyde  (cytosol)

2. RXN-7657 (rxn24352_c), EC 1.1.1.1
   NAD + Isobutyl alcohol <-> NADH + H+ + 2-methylpropionaldehyde  (cytosol)

3. RXN-7657 (rxn24353_c), EC 1.1.1.1
   NAD + Isobutyl alcohol <-> NADH + H+ + 2-methylpropionaldehyde  (cytosol)

4. RXN-7657 (rxn38417_c), EC 1.1.1.1
   NADH + H+ + 2-methylpropionaldehyde <-> NAD + Isobutyl alcohol  (cytosol)

5. RXN-7657 (rxn38418_c), EC 1.1.1.1
   NADH + H+ + 2-methylpropionaldehyde <-> NAD + Isobutyl alcohol  (cytosol)

6. RXN-7657 (rxn38419_c), EC 1.1.1.1
   NADH + H+ + 2-methylpropionaldehyde <-> NAD + Isobutyl alcohol  (cytosol)

7. RXN-7643 (rxn24345_c), EC 4.1.1.1, 4.1.1.72
   H+ + 3-Methyl-2-oxobutanoate -> CO2 + 2-methylpropionaldehyde  (cytosol)

8. RXN-7643 (rxn28344_c), EC 4.1.1.1, 4.1.1.72
   H+ + 3-Methyl-2-oxobutanoate -> CO2 + 2-methylpropionaldehyde  (cytosol)